One subsystem of EL (cumbof/muODE), a genome-scale metabolic model of an organism or community that the file does not name: 5 reactions and 1 gene.

1. glutamine racemase, EC 5.1.1.10, 5.1.1.1
   L-Glutamine <-> D-Glutamine  (cytosol)
   Genes: CP001726_1_2781
   KEGG R00579; MetaNetX MNXR106589

2. serine racemase, EC 5.1.1.10, 5.1.1.1
   L-Serine <-> D-Serine  (cytosol)
   Genes: CP001726_1_2781
   KEGG R00589; MetaNetX MNXR104348

3. ornithine racemase, EC 5.1.1.10, 5.1.1.1
   Ornithine <-> D-Ornithine  (cytosol)
   Genes: CP001726_1_2781
   KEGG R00672; MetaNetX MNXR106636

4. 2-Amino-3-mercaptopropionic acid racemase, EC 5.1.1.10, 5.1.1.1
   L-Cysteine <-> D-Cysteine  (cytosol)
   Genes: CP001726_1_2781
   KEGG R00903; MetaNetX MNXR106740

5. amino-acid racemase, EC 5.1.1.10, 5.1.1.1
   L-Amino acid <-> D-Amino acid  (cytosol)
   Genes: CP001726_1_2781
   KEGG R01265; MetaNetX MNXR106895

Subsystem: PWY-8140